Path2Models BMID000000141062: Nicotinate and nicotinamide metabolism
Organism: Klebsiella pneumoniae subsp. pneumoniae (strain HS11286)
19 reactions and 18 genes.
The model assigns no subsystems; reactions are grouped by the KEGG pathway of their KEGG reaction, so a group may be only a fragment of its pathway. Arrows are two-way because the pipeline did not curate directions.

reaction | equation | compartment | EC | gene rule | PMID
L-aspartate:NADP+ oxidoreductase (deaminating) | H(+) + H(+) + Iminoaspartate + NADPH ⇌ L-aspartate(1-) + NADP(+) | intracellular | 1.4.1.21 | KPHS_44280 or KPHS_39710 | -
L-aspartate:NAD+ oxidoreductase (deaminating) | H(+) + H(+) + NADH(2-) + Iminoaspartate ⇌ L-aspartate(1-) + NAD(+) | intracellular | 1.4.1.21 | KPHS_44280 or KPHS_39710 | -
L-aspartate:oxygen oxidoreductase | H(+) + hydrogen peroxide + Iminoaspartate ⇌ dioxygen + L-aspartate(1-) | intracellular | 1.4.3.16 | KPHS_39710 or KPHS_44280 | -
deamido-NAD+:ammonia ligase (AMP-forming) | H(+) + diphosphate(3-) + AMP + NAD(+) ⇌ NH4(+) + ATP + deamido-NAD(2-) | intracellular | 6.3.1.5, 6.3.5.1 | KPHS_21260 | -
Deamino-NAD+ nucleotidohydrolase | H2O + deamido-NAD(2-) ⇌ 2 H(+) + AMP + nicotinate beta-D-ribonucleotide | intracellular | 3.6.1.22, 3.6.1.9 | KPHS_02150 | -
Nicotinate-nucleotide:pyrophosphate phosphoribosyltransferase (carboxylating) | 2 H(+) + 5-phosphoribosyl diphosphate + quinolinate(2-) ⇌ diphosphate(3-) + CO(2) + nicotinate beta-D-ribonucleotide | intracellular | 2.4.2.19 | KPHS_08300 | -
Nicotinate D-ribonucleotide phosphohydrolase | nicotinate beta-D-ribonucleotide + H2O ⇌ beta-D-ribosylnicotinate + phosphate | intracellular | 3.1.3.5 | KPHS_06830 or KPHS_12090 or KPHS_37490 or KPHS_41810 | -
Nicotinate D-ribonucleoside:orthophosphate ribosyltransferase | H(+) + nicotinate + alpha-D-ribose 1-phosphate(2-) ⇌ beta-D-ribosylnicotinate + phosphate | intracellular | 2.4.2.1 | KPHS_06930 | -
ATP:nicotinamide-nucleotide adenylyltransferase | H(+) + nicotinate beta-D-ribonucleotide + ATP ⇌ diphosphate(3-) + deamido-NAD(2-) | intracellular | 2.7.7.1, 2.7.7.18 | KPHS_15100 | -
Deamido-NAD+:L-glutamine amido-ligase (AMP-forming) | H2O + ATP + deamido-NAD(2-) + L-glutamine zwitterion ⇌ H(+) + diphosphate(3-) + AMP + NAD(+) + L-glutamate | intracellular | 6.3.1.5, 6.3.5.1 | KPHS_21260 | -
NAD+ phosphohydrolase | H2O + NAD(+) ⇌ 2 H(+) + AMP + beta-nicotinamide D-ribonucleotide | intracellular | 3.6.1.22, 3.6.1.9, 6.5.1.2 | KPHS_02150 | -
ATP:nicotinamide-nucleotide adenylyltransferase | H(+) + ATP + beta-nicotinamide D-ribonucleotide ⇌ diphosphate(3-) + NAD(+) | intracellular | 2.7.7.1, 2.7.7.18 | KPHS_15100 | -
ATP:NAD+ 2'-phosphotransferase | H(+) + NADP(+) + ADP ⇌ ATP + NAD(+) | intracellular | 2.7.1.23 | KPHS_40550 or KPHS_01040 or KPHS_24330 or KPHS_24340 | -
NADPH:NAD+ oxidoreductase | NADPH + NAD(+) ⇌ NADH(2-) + NADP(+) | intracellular | 1.6.1.1, 1.6.1.2 | KPHS_01040 or KPHS_24330 or KPHS_24340 or KPHS_40550 | -
Nicotinate D-ribonucleotide:diphosphate phosphoribosyltransferase | H(+) + nicotinate + 5-phosphoribosyl diphosphate ⇌ diphosphate(3-) + nicotinate beta-D-ribonucleotide | intracellular | 2.4.2.11 | KPHS_18460 | -
Nicotinamide ribonucleotide phosphohydrolase | H2O + beta-nicotinamide D-ribonucleotide ⇌ beta-nicotinamide D-riboside + phosphate | intracellular | 3.1.3.5 | KPHS_06830 or KPHS_12090 or KPHS_37490 or KPHS_41810 | -
N-Ribosylnicotinamide:orthophosphate ribosyltransferase | H(+) + nicotinamide + alpha-D-ribose 1-phosphate(2-) ⇌ beta-nicotinamide D-riboside + phosphate | intracellular | 2.4.2.1 | KPHS_06930 | -
Nicotinamide amidohydrolase | H2O + nicotinamide ⇌ NH4(+) + nicotinate | intracellular | 3.5.1.19 | KPHS_20940 | -
glycerone phosphate:iminosuccinate alkyltransferase (cyclizing) | Iminoaspartate + glycerone phosphate ⇌ 2 H2O + quinolinate(2-) + phosphate | intracellular | 2.5.1.72 | KPHS_15860 | -

Genes: KPHS_44280, KPHS_39710, KPHS_02150, KPHS_15860, KPHS_08300, KPHS_06830, KPHS_12090, KPHS_37490, KPHS_41810, KPHS_06930, KPHS_15100, KPHS_21260, KPHS_18460, KPHS_20940, KPHS_40550, KPHS_01040, KPHS_24330, KPHS_24340